Solanum_lycopersicum_SEED_model (dengxiao01/model_contorl): Nitrogen metabolism
Organism: Solanum lycopersicum
3 reactions and 2 genes.
The model file names no subsystems; reactions are grouped by the subsystem or pathway that their identifiers have in BiGG, VMH, KEGG or MetaCyc, so a group may be only a fragment of its pathway.

reaction | equation | compartment | EC | gene rule | PMID
carbonate hydro lyase carbon dioxide forming | H+ + H2CO3 <-> H2O + CO2 | cytosol_0 | 4.2.1.1 | Solyc02g086820.2.1 | -
carbonate hydro lyase carbon dioxide forming d0 | H+ + H2CO3 <-> H2O + CO2 | stroma_0 | 4.2.1.1 | Solyc02g086820.2.1 | -
nitrite NAD plus oxidoreductase | NADH + H+ + Nitrate -> H2O + NAD + Nitrite | cytosol_0 | 1.6.6.1, 1.7.1.1, 1.7.1.2 | Solyc11g013810.1.1 | -

Genes: Solyc02g086820.2.1, Solyc11g013810.1.1